pyrimidine deoxyribonucleotides de novo biosynthesis IV in an organism or community that the file does not name
Subsystem of azospira_genomic (mishakula-group/community_sampling), a genome-scale metabolic model of an organism or community that the file does not name. It holds 38 reactions and 14 genes.
The model file names no subsystems; reactions are grouped by the subsystem or pathway that their identifiers have in BiGG, VMH, KEGG or MetaCyc, so a group may be only a fragment of its pathway.

1. ATP phosphohydrolase (oryzae_ATPM_oryzae_c), EC 7.1.2.2, 3.6.3.14
   H2O0 [oryzae_c] + ATP0 [oryzae_c] + 0.01 oryzae_ATPM_oryzae_c upper bound [fraction_reaction] -> Phosphate0 [oryzae_c] + H+0 [oryzae_c] + ADP0 [oryzae_c]
   Genes: (oryzae_NC_016616_1_870272_871804 and oryzae_NC_016616_1_872721_874121) or oryzae_NC_016616_1_256934_255927 or oryzae_NC_016616_1_2911196_2912905 or oryzae_NC_016616_1_3268484_3267717 or oryzae_NC_016616_1_564014_565033 or NC_016616_1_82797_81301 [oryzae_NC_016616_1_82797_81301]

2. ATP:2'-deoxy-5-hydroxymethylcytidine-5'-diphosphate phosphotransferase (oryzae_rxn00107_oryzae_c0_oryzae_c), EC 2.7.4.6
   ATP0 [oryzae_c] + 2'-Deoxy-5-hydroxymethylcytidine-5'-diphosphate0 [oryzae_c] + 0.01 oryzae_rxn00107_oryzae_c0_oryzae_c upper bound [fraction_reaction] <-> ADP0 [oryzae_c] + 2'-Deoxy-5-hydroxymethylcytidine-5'-triphosphate0 [oryzae_c] + 0.01 oryzae_rxn00107_oryzae_c0_oryzae_c lower bound [fraction_reaction]
   Genes: oryzae_NC_016616_1_3369035_3368616

3. ATP:5-hydroxymethyldeoxycytidylate phosphotransferase (oryzae_rxn00108_oryzae_c0_oryzae_c), EC 2.7.4.12, 2.7.4.13, 2.7.4.9
   ADP0 [oryzae_c] + 2'-Deoxy-5-hydroxymethylcytidine-5'-diphosphate0 [oryzae_c] + 0.01 oryzae_rxn00108_oryzae_c0_oryzae_c upper bound [fraction_reaction] <-> H+0 [oryzae_c] + ATP0 [oryzae_c] + 5-Hydroxymethyldeoxycytidylate0 [oryzae_c] + 0.01 oryzae_rxn00108_oryzae_c0_oryzae_c lower bound [fraction_reaction]
   Genes: oryzae_NC_016616_1_2811033_2810431 or oryzae_NC_016616_1_500379_500984

4. ATP:UDP phosphotransferase (oryzae_NDPK2_oryzae_c), EC 2.7.4.6
   ATP0 [oryzae_c] + UDP0 [oryzae_c] + 0.01 oryzae_NDPK2_oryzae_c upper bound [fraction_reaction] <-> ADP0 [oryzae_c] + UTP0 [oryzae_c] + 0.01 oryzae_NDPK2_oryzae_c lower bound [fraction_reaction]
   Genes: oryzae_NC_016616_1_3369035_3368616

5. ATP:GDP phosphotransferase (oryzae_ATGDm_oryzae_c), EC 2.7.4.6
   ATP0 [oryzae_c] + GDP0 [oryzae_c] + 0.01 oryzae_ATGDm_oryzae_c upper bound [fraction_reaction] <-> ADP0 [oryzae_c] + GTP0 [oryzae_c] + 0.01 oryzae_ATGDm_oryzae_c lower bound [fraction_reaction]
   Genes: oryzae_NC_016616_1_3369035_3368616

6. ATP:nucleoside-diphosphate phosphotransferase (oryzae_rxn00238_oryzae_c0_oryzae_c), EC 2.7.4.6
   ATP0 [oryzae_c] + NDP0 [oryzae_c] + 0.01 oryzae_rxn00238_oryzae_c0_oryzae_c upper bound [fraction_reaction] <-> ADP0 [oryzae_c] + NTP0 [oryzae_c] + 0.01 oryzae_rxn00238_oryzae_c0_oryzae_c lower bound [fraction_reaction]
   Genes: oryzae_NC_016616_1_3369035_3368616

7. ATP:CDP phosphotransferase (oryzae_NDPK3_oryzae_c), EC 2.7.4.6
   ATP0 [oryzae_c] + CDP0 [oryzae_c] + 0.01 oryzae_NDPK3_oryzae_c upper bound [fraction_reaction] <-> ADP0 [oryzae_c] + CTP0 [oryzae_c] + 0.01 oryzae_NDPK3_oryzae_c lower bound [fraction_reaction]
   Genes: oryzae_NC_016616_1_3369035_3368616

8. ATP:IDP phosphotransferase (oryzae_NDPK9_oryzae_c), EC 2.7.4.6
   ATP0 [oryzae_c] + IDP0 [oryzae_c] + 0.01 oryzae_NDPK9_oryzae_c upper bound [fraction_reaction] <-> ADP0 [oryzae_c] + ITP0 [oryzae_c] + 0.01 oryzae_NDPK9_oryzae_c lower bound [fraction_reaction]
   Genes: oryzae_NC_016616_1_3369035_3368616

9. ATP:dADP phosphotransferase (oryzae_NDPK8_oryzae_c), EC 2.7.4.6
   ATP0 [oryzae_c] + dADP0 [oryzae_c] + 0.01 oryzae_NDPK8_oryzae_c upper bound [fraction_reaction] <-> ADP0 [oryzae_c] + dATP0 [oryzae_c] + 0.01 oryzae_NDPK8_oryzae_c lower bound [fraction_reaction]
   Genes: oryzae_NC_016616_1_3369035_3368616

10. ATP:dGDP phosphotransferase (oryzae_ATDGDm_oryzae_c), EC 2.7.4.6
   ATP0 [oryzae_c] + dGDP0 [oryzae_c] + 0.01 oryzae_ATDGDm_oryzae_c upper bound [fraction_reaction] <-> ADP0 [oryzae_c] + dGTP0 [oryzae_c] + 0.01 oryzae_ATDGDm_oryzae_c lower bound [fraction_reaction]
   Genes: oryzae_NC_016616_1_3369035_3368616

11. ATP:dGMP phosphotransferase (oryzae_DGK1_oryzae_c), EC 2.7.4.8
   H+0 [oryzae_c] + ATP0 [oryzae_c] + dGMP0 [oryzae_c] + 0.01 oryzae_DGK1_oryzae_c upper bound [fraction_reaction] <-> ADP0 [oryzae_c] + dGDP0 [oryzae_c] + 0.01 oryzae_DGK1_oryzae_c lower bound [fraction_reaction]
   Genes: oryzae_NC_016616_1_2811033_2810431 or oryzae_NC_016616_1_500379_500984

12. ATP:dTDP phosphotransferase (oryzae_NDPK4_oryzae_c), EC 2.7.4.6
   ATP0 [oryzae_c] + dTDP0 [oryzae_c] + 0.01 oryzae_NDPK4_oryzae_c upper bound [fraction_reaction] <-> ADP0 [oryzae_c] + TTP0 [oryzae_c] + 0.01 oryzae_NDPK4_oryzae_c lower bound [fraction_reaction]
   Genes: oryzae_NC_016616_1_3369035_3368616

13. ATP:dTMP phosphotransferase (oryzae_DTMPK_oryzae_c), EC 2.7.4.12, 2.7.4.13, 2.7.4.9
   H+0 [oryzae_c] + ATP0 [oryzae_c] + dTMP0 [oryzae_c] + 0.01 oryzae_DTMPK_oryzae_c upper bound [fraction_reaction] <-> ADP0 [oryzae_c] + dTDP0 [oryzae_c] + 0.01 oryzae_DTMPK_oryzae_c lower bound [fraction_reaction]
   Genes: oryzae_NC_016616_1_2811033_2810431 or oryzae_NC_016616_1_500379_500984

14. ATP:dUMP phosphotransferase (oryzae_URIDK2m_oryzae_c), EC 2.7.4.12, 2.7.4.13, 2.7.4.9
   H+0 [oryzae_c] + ATP0 [oryzae_c] + dUMP0 [oryzae_c] + 0.01 oryzae_URIDK2m_oryzae_c upper bound [fraction_reaction] <-> ADP0 [oryzae_c] + dUDP0 [oryzae_c] + 0.01 oryzae_URIDK2m_oryzae_c lower bound [fraction_reaction]
   Genes: oryzae_NC_016616_1_2811033_2810431

15. ATP:dCDP phosphotransferase (oryzae_NDPK7_oryzae_c), EC 2.7.4.6
   ATP0 [oryzae_c] + dCDP0 [oryzae_c] + 0.01 oryzae_NDPK7_oryzae_c upper bound [fraction_reaction] <-> ADP0 [oryzae_c] + dCTP0 [oryzae_c] + 0.01 oryzae_NDPK7_oryzae_c lower bound [fraction_reaction]
   Genes: oryzae_NC_016616_1_3369035_3368616

16. ATP:dUDP phosphotransferase (oryzae_NDPK6_oryzae_c), EC 2.7.4.6
   ATP0 [oryzae_c] + dUDP0 [oryzae_c] + 0.01 oryzae_NDPK6_oryzae_c upper bound [fraction_reaction] <-> ADP0 [oryzae_c] + dUTP0 [oryzae_c] + 0.01 oryzae_NDPK6_oryzae_c lower bound [fraction_reaction]
   Genes: oryzae_NC_016616_1_3369035_3368616

17. ATP:dIDP phosphotransferase (oryzae_NDPK10_oryzae_c), EC 2.7.4.6
   ATP0 [oryzae_c] + dIDP0 [oryzae_c] + 0.01 oryzae_NDPK10_oryzae_c upper bound [fraction_reaction] <-> ADP0 [oryzae_c] + dITP0 [oryzae_c] + 0.01 oryzae_NDPK10_oryzae_c lower bound [fraction_reaction]
   Genes: oryzae_NC_016616_1_3369035_3368616

18. 2'-Deoxyadenosine 5'-diphosphate:oxidized-thioredoxin 2'-oxidoreductase (oryzae_RNDR1_oryzae_c), EC 1.17.4.1
   ADP0 [oryzae_c] + trdrd0 [oryzae_c] + 0.01 oryzae_RNDR1_oryzae_c upper bound [fraction_reaction] -> H2O0 [oryzae_c] + dADP0 [oryzae_c] + trdox0 [oryzae_c]
   Genes: oryzae_NC_016616_1_2031011_2030022 and oryzae_NC_016616_1_2033941_2031200

19. UTP phosphohydrolase (oryzae_NDP8ex_oryzae_c), EC 3.6.1.15
   H2O0 [oryzae_c] + UTP0 [oryzae_c] + 0.01 oryzae_NDP8ex_oryzae_c upper bound [fraction_reaction] -> Phosphate0 [oryzae_c] + H+0 [oryzae_c] + UDP0 [oryzae_c]

20. TMDSf (oryzae_rxn11007_oryzae_c0_oryzae_c), EC 2.1.1.45
   5-10-Methylenetetrahydrofolate0 [oryzae_c] + dUMP0 [oryzae_c] + FMNH20 [oryzae_c] + 0.01 oryzae_rxn11007_oryzae_c0_oryzae_c upper bound [fraction_reaction] <-> H+0 [oryzae_c] + FMN0 [oryzae_c] + Tetrahydrofolate0 [oryzae_c] + dTMP0 [oryzae_c] + 0.01 oryzae_rxn11007_oryzae_c0_oryzae_c lower bound [fraction_reaction]
   Genes: oryzae_NC_016616_1_1296649_1297440

21. 2'-Deoxyuridine 5'-diphosphate:oxidized-thioredoxin 2'-oxidoreductase (oryzae_RNDR4_oryzae_c), EC 1.17.4.1
   UDP0 [oryzae_c] + trdrd0 [oryzae_c] + 0.01 oryzae_RNDR4_oryzae_c lower bound [fraction_reaction] -> H2O0 [oryzae_c] + dUDP0 [oryzae_c] + trdox0 [oryzae_c]
   Genes: oryzae_NC_016616_1_2031011_2030022 and oryzae_NC_016616_1_2033941_2031200

22. GTP phosphohydrolase (oryzae_NTP3_oryzae_c), EC 3.6.1.15
   H2O0 [oryzae_c] + GTP0 [oryzae_c] + 0.01 oryzae_NTP3_oryzae_c upper bound [fraction_reaction] -> Phosphate0 [oryzae_c] + H+0 [oryzae_c] + GDP0 [oryzae_c]

23. 2'-Deoxyguanosine 5'-diphosphate:oxidized-thioredoxin 2'-oxidoreductase (oryzae_RNDR2_oryzae_c), EC 1.17.4.1
   GDP0 [oryzae_c] + trdrd0 [oryzae_c] + 0.01 oryzae_RNDR2_oryzae_c upper bound [fraction_reaction] -> H2O0 [oryzae_c] + dGDP0 [oryzae_c] + trdox0 [oryzae_c]
   Genes: oryzae_NC_016616_1_2031011_2030022 and oryzae_NC_016616_1_2033941_2031200

24. CTP phosphohydrolase (oryzae_NTP5_oryzae_c), EC 3.6.1.15
   H2O0 [oryzae_c] + CTP0 [oryzae_c] + 0.01 oryzae_NTP5_oryzae_c upper bound [fraction_reaction] -> Phosphate0 [oryzae_c] + H+0 [oryzae_c] + CDP0 [oryzae_c]

25. 2'-Deoxycytidine diphosphate:oxidized-thioredoxin 2'-oxidoreductase (oryzae_RNDR3_oryzae_c), EC 1.17.4.1
   CDP0 [oryzae_c] + trdrd0 [oryzae_c] + 0.01 oryzae_RNDR3_oryzae_c lower bound [fraction_reaction] -> H2O0 [oryzae_c] + dCDP0 [oryzae_c] + trdox0 [oryzae_c]
   Genes: oryzae_NC_016616_1_2031011_2030022 and oryzae_NC_016616_1_2033941_2031200

26. Thiamin diphosphate phosphohydrolase (oryzae_TDP_oryzae_c), EC 3.6.1.15
   H2O0 [oryzae_c] + TPP0 [oryzae_c] + 0.01 oryzae_TDP_oryzae_c upper bound [fraction_reaction] -> Phosphate0 [oryzae_c] + 2 H+0 [oryzae_c] + Thiamine phosphate0 [oryzae_c]

27. ITP phosphohydrolase (oryzae_ITPA_oryzae_c), EC 3.6.1.15
   H2O0 [oryzae_c] + ITP0 [oryzae_c] + 0.01 oryzae_ITPA_oryzae_c upper bound [fraction_reaction] -> Phosphate0 [oryzae_c] + H+0 [oryzae_c] + IDP0 [oryzae_c]

28. NTP phosphohydrolase (oryzae_rxn01666_oryzae_c0_oryzae_c), EC 3.6.1.15
   H2O0 [oryzae_c] + NTP0 [oryzae_c] + 0.01 oryzae_rxn01666_oryzae_c0_oryzae_c upper bound [fraction_reaction] -> Phosphate0 [oryzae_c] + H+0 [oryzae_c] + NDP0 [oryzae_c]

29. dUTP nucleotidohydrolase (oryzae_NTP8_oryzae_c), EC 3.6.1.15
   H2O0 [oryzae_c] + dUTP0 [oryzae_c] + 0.01 oryzae_NTP8_oryzae_c upper bound [fraction_reaction] -> Phosphate0 [oryzae_c] + H+0 [oryzae_c] + dUDP0 [oryzae_c]

30. dCTP aminohydrolase (dUMP-forming) (oryzae_rxn05059_oryzae_c0_oryzae_c), EC 3.5.4.30
   2 H2O0 [oryzae_c] + dCTP0 [oryzae_c] + 0.01 oryzae_rxn05059_oryzae_c0_oryzae_c upper bound [fraction_reaction] -> PPi0 [oryzae_c] + H+0 [oryzae_c] + NH30 [oryzae_c] + dUMP0 [oryzae_c]

31. 5,10-Methylenetetrahydrofolate:dUMP C-methyltransferase (oryzae_TMDS_oryzae_c), EC 2.1.1.45
   5-10-Methylenetetrahydrofolate0 [oryzae_c] + dUMP0 [oryzae_c] + 0.01 oryzae_TMDS_oryzae_c upper bound [fraction_reaction] -> Dihydrofolate0 [oryzae_c] + dTMP0 [oryzae_c]
   Genes: oryzae_NC_016616_1_1296649_1297440

32. 2'-Deoxyribonucleoside diphosphate:oxidized-thioredoxin 2'-oxidoreductase (oryzae_rxn06641_oryzae_c0_oryzae_c), EC 1.17.4.1
   H2O0 [oryzae_c] + trdox0 [oryzae_c] + 2'-Deoxyribonucleoside diphosphate0 [oryzae_c] + 0.01 oryzae_rxn06641_oryzae_c0_oryzae_c upper bound [fraction_reaction] <-> trdrd0 [oryzae_c] + Ribonucleoside diphosphate0 [oryzae_c] + 0.01 oryzae_rxn06641_oryzae_c0_oryzae_c lower bound [fraction_reaction]
   Genes: oryzae_NC_016616_1_2031011_2030022 and oryzae_NC_016616_1_2033941_2031200

33. nucleoside-triphosphatase (dITP) (oryzae_rxn09011_oryzae_c0_oryzae_c), EC 3.6.1.15
   H2O0 [oryzae_c] + dITP0 [oryzae_c] + 0.01 oryzae_rxn09011_oryzae_c0_oryzae_c upper bound [fraction_reaction] -> Phosphate0 [oryzae_c] + H+0 [oryzae_c] + dIDP0 [oryzae_c]

34. nucleoside triphosphate phosphohydrolase (oryzae_NTP4_oryzae_c), EC 3.6.1.15
   H2O0 [oryzae_c] + dGTP0 [oryzae_c] + 0.01 oryzae_NTP4_oryzae_c upper bound [fraction_reaction] -> Phosphate0 [oryzae_c] + H+0 [oryzae_c] + dGDP0 [oryzae_c]

35. nucleoside triphosphate phosphohydrolase (oryzae_NTP2_oryzae_c), EC 3.6.1.15
   H2O0 [oryzae_c] + dATP0 [oryzae_c] + 0.01 oryzae_NTP2_oryzae_c upper bound [fraction_reaction] -> Phosphate0 [oryzae_c] + H+0 [oryzae_c] + dADP0 [oryzae_c]

36. nucleoside triphosphate phosphohydrolase (oryzae_NTP6_oryzae_c), EC 3.6.1.15
   H2O0 [oryzae_c] + dCTP0 [oryzae_c] + 0.01 oryzae_NTP6_oryzae_c upper bound [fraction_reaction] -> Phosphate0 [oryzae_c] + H+0 [oryzae_c] + dCDP0 [oryzae_c]

37. NUCLEOSIDE-TRIPHOSPHATASE-RXN.d.maizeexp.TDP_TTP (oryzae_rxn38189_oryzae_c0_oryzae_c), EC 3.6.1.15
   H2O0 [oryzae_c] + TTP0 [oryzae_c] + 0.01 oryzae_rxn38189_oryzae_c0_oryzae_c upper bound [fraction_reaction] -> Phosphate0 [oryzae_c] + H+0 [oryzae_c] + dTDP0 [oryzae_c]

38. ATP:deoxynucleoside-phosphate phosphotransferase (oryzae_rxn06630_oryzae_c0_oryzae_c), EC 2.7.4.12, 2.7.4.13, 2.7.4.9
   ATP0 [oryzae_c] + Deoxynucleoside phosphate0 [oryzae_c] + 0.01 oryzae_rxn06630_oryzae_c0_oryzae_c upper bound [fraction_reaction] <-> ADP0 [oryzae_c] + Deoxynucleoside diphosphate0 [oryzae_c] + 0.01 oryzae_rxn06630_oryzae_c0_oryzae_c lower bound [fraction_reaction]
   Genes: oryzae_NC_016616_1_2054590_2055219 or oryzae_NC_016616_1_2811033_2810431 or oryzae_NC_016616_1_500379_500984

Genes: oryzae_NC_016616_1_870272_871804, oryzae_NC_016616_1_872721_874121, oryzae_NC_016616_1_256934_255927, oryzae_NC_016616_1_2911196_2912905, oryzae_NC_016616_1_3268484_3267717, oryzae_NC_016616_1_564014_565033, NC_016616_1_82797_81301, oryzae_NC_016616_1_3369035_3368616, oryzae_NC_016616_1_2811033_2810431, oryzae_NC_016616_1_500379_500984, oryzae_NC_016616_1_1296649_1297440, oryzae_NC_016616_1_2031011_2030022, oryzae_NC_016616_1_2033941_2031200, oryzae_NC_016616_1_2054590_2055219